One subsystem of Model Exported from COBRA Toolbox (jzavorskas/GCB_Diatom), a genome-scale metabolic model of an organism or community that the file does not name: 6 reactions and 3 genes.

1. rxn02896, EC 5.1.1.17
   Isopenicillin N <=> Penicillin N  (vegetative cytoplasm)
   Genes: A3776_RS15775

2. Penicillin hydrolase, EC 3.5.2.6
   H2O + Penam => H+ + Penicilloic acid  (vegetative cytoplasm)
   Genes: A3776_RS09330 or A3776_RS20550

3. rxn11599, EC 3.5.2.6
   H2O + Penicillin G => Benzylpenicilloic acid  (vegetative cytoplasm)
   Genes: A3776_RS09330 or A3776_RS20550

4. rxn02896, EC 5.1.1.17
   Isopenicillin N <=> Penicillin N  (heterocyst cytoplasm)
   Genes: A3776_RS15775

5. Penicillin hydrolase, EC 3.5.2.6
   H2O + Penam => H+ + Penicilloic acid  (heterocyst cytoplasm)
   Genes: A3776_RS09330 or A3776_RS20550

6. rxn11599, EC 3.5.2.6
   H2O + Penicillin G => Benzylpenicilloic acid  (heterocyst cytoplasm)
   Genes: A3776_RS09330 or A3776_RS20550

Genes: A3776_RS15775, A3776_RS09330, A3776_RS20550

Subsystem: Penicillin and cephalosporin biosynthesis